One subsystem of SRR9206036.asm1 (Gibbons-Lab/2021_microbiome_course_data), a genome-scale metabolic model of an organism or community that the file does not name: 7 reactions and 4 genes.
The model file names no subsystems; reactions are grouped by the subsystem or pathway that their identifiers have in BiGG, VMH, KEGG or MetaCyc, so a group may be only a fragment of its pathway.

reaction | equation | compartment | EC | gene rule | PMID
Transport by Glut-5 Transporter into Extracellular Space | D-Glucarate [extracellular space] ⇌ D-Glucarate [cytosol] | several | - | - | -
Glycerophosphodiester phosphodiesterase (Glycerophosphocholine) | Sn-Glycero-3-phosphocholine + H2O → Choline + Glycerol 3-phosphate + H+ | extracellular space | - | k141_21_55 or k141_65_16 | -
Glycerophosphodiester phosphodiesterase (Glycerophosphoethanolamine) | Glycerophosphoglycerol + H2O → Glycerol 3-phosphate + Glycerol + H+ | extracellular space | - | k141_21_55 or k141_65_16 | -
Glycerophosphodiester phosphodiesterase (Glycerophosphoserine) | Glycerophosphoserine + H2O → Glycerol 3-phosphate + H+ + L-Serine | extracellular space | - | k141_21_55 or k141_65_16 | -
Glycerophosphodiester phosphodiesterase (Glycerophosphoglycerol) | Glycerophosphoglycerol [extracellular space] + H2O [cytosol] → Glycerol 3-phosphate [cytosol] + Glycerol [cytosol] + H+ [cytosol] | several | - | k141_21_55 or k141_65_16 | -
Glycerol kinase (reversible) | ATP + Glycerol → ADP + Glycerol 3-phosphate + H+ | cytosol | - | k141_65_76 | -
NAD diphosphatase, peroxisomal | H2O + NAD+ ⇌ AMP + NMN + 2 H+ | cytosol | - | k141_46_160 | -

Genes: k141_65_76, k141_21_55, k141_65_16, k141_46_160

Subsystem: Lipid Metabolism